A KEGG organism pathway
Organism: Agaricus bisporus var. bisporus H97 (Eukaryotes > Fungi > Basidiomycetes > Agaricomycetes)
Projected from a reference pathway through KEGG orthologs, so not all of it need apply to this organism.

[Reactions]
(3S)-3-Hydroxyadipyl-CoA => 3-Oxoadipyl-CoA. (3S)-3-Hydroxyadipyl-CoA + NAD+ <=> 3-Oxoadipyl-CoA + NADH + H+ (R06941, EC 1.1.1.157). Catalysed by 3-hydroxybutyryl-CoA dehydrogenase: AGABI2DRAFT_192880 (AGABI2DRAFT192880).
Phenylpyruvate <=> L-Phenylalanine. L-Phenylalanine + 2-Oxoglutarate <=> Phenylpyruvate + L-Glutamate (R00694, EC 2.6.1.1, 2.6.1.5, 2.6.1.57, 2.6.1.9). Catalysed by histidinol-phosphate aminotransferase: AGABI2DRAFT_225916 (AGABI2DRAFT225916); aromatic amino acid aminotransferase I / 2-aminoadipate transaminase: AGABI2DRAFT_191838 (AGABI2DRAFT191838); aspartate aminotransferase, cytoplasmic: AGABI2DRAFT_190572 (AGABI2DRAFT190572); aspartate aminotransferase, mitochondrial: AGABI2DRAFT_189667 (AGABI2DRAFT189667).
Phenylpyruvate <=> 2-Hydroxy-3-phenylpropenoate (R01378, EC 5.3.2.1). Catalysed by phenylpyruvate tautomerase: AGABI2DRAFT_200279 (AGABI2DRAFT200279), AGABI2DRAFT_217233 (AGABI2DRAFT217233).
2-Phenylacetamide => Phenylacetic acid. 2-Phenylacetamide + H2O <=> Phenylacetic acid + Ammonia (R02540, EC 3.5.1.4). Catalysed by amidase: AGABI2DRAFT_209382 (AGABI2DRAFT209382), AGABI2DRAFT_151641 (AGABI2DRAFT151641), AGABI2DRAFT_193366 (AGABI2DRAFT193366).
L-Phenylalanine => trans-Cinnamate. L-Phenylalanine <=> trans-Cinnamate + Ammonia (R00697, EC 4.3.1.24). Catalysed by phenylalanine ammonia-lyase: PAL1 (AGABI2DRAFT192776), PAL2 (AGABI2DRAFT192690).
L-Phenylalanine => Phenethylamine. L-Phenylalanine <=> Phenethylamine + CO2 (R00699, EC 4.1.1.28). Catalysed by aromatic-L-amino-acid/L-tryptophan decarboxylase: AGABI2DRAFT_185212 (AGABI2DRAFT185212).
Phenethylamine <=> Phenylacetaldehyde. Phenethylamine + Oxygen + H2O <=> Phenylacetaldehyde + Ammonia + Hydrogen peroxide (R02613, EC 1.4.3.21). Catalysed by primary-amine oxidase: AGABI2DRAFT_213491 (AGABI2DRAFT213491), AGABI2DRAFT_196562 (AGABI2DRAFT196562).

The pathway described above: Phenylalanine metabolism - Agaricus bisporus var. bisporus H97
KEGG pathway abv00360
Class: Metabolism > Amino acid metabolism
